GCA_003086385 (mjrimon/Sulfolobus-panGEM): (R)- and (S)-3-hydroxybutanoate biosynthesis (engineered)
Organism: an organism or community that the file does not name
20 reactions and 1 gene.
The model file names no subsystems; reactions are grouped by the subsystem or pathway that their identifiers have in BiGG, VMH, KEGG or MetaCyc, so a group may be only a fragment of its pathway.

- NAD + (S)-3-Hydroxybutyryl-CoA <=> H+ + NADH + Acetoacetyl-CoA in the cytosol. (S)-3-Hydroxybutanoyl-CoA:NAD+ oxidoreductase (EC 1.1.1.35), encoded by gp_WP_011278437_1. KEGG R01975; MetaNetX MNXR100541.
- 2 H+ + NADPH + Acetoacetyl-CoA => NADP + 3-Hydroxybutanoyl-CoA in the cytosol. (S)-3-Hydroxybutanoyl-CoA:NADP+ oxidoreductase (EC 1.1.1.157), encoded by gp_WP_011278437_1. KEGG R05576; MetaNetX MNXR109694.
- NAD + (S)-3-Hydroxyhexadecanoyl-CoA <=> H+ + NADH + 3-Oxopalmitoyl-CoA in the cytosol. (S)-3-Hydroxyhexadecanoyl-CoA:NAD+ oxidoreductase (EC 1.1.1.35), encoded by gp_WP_011278437_1. KEGG R04737; MetaNetX MNXR100548.
- NAD + (S)-3-Hydroxydodecanoyl-CoA <=> H+ + NADH + 3-Oxododecanoyl-CoA in the cytosol. (S)-3-Hydroxydodecanoyl-CoA:NAD+ oxidoreductase (EC 1.1.1.35), encoded by gp_WP_011278437_1. KEGG R04741; MetaNetX MNXR100546.
- NAD + (S)-Hydroxydecanoyl-CoA <=> H+ + NADH + 3-Oxodecanoyl-CoA in the cytosol. (S)-Hydroxydecanoyl-CoA:NAD+ oxidoreductase (EC 1.1.1.35), encoded by gp_WP_011278437_1. KEGG R04743; MetaNetX MNXR100545.
- NAD + (S)-Hydroxyoctanoyl-CoA <=> H+ + NADH + 3-Oxooctanoyl-CoA in the cytosol. (S)-Hydroxyoctanoyl-CoA:NAD+ oxidoreductase (EC 1.1.1.35), encoded by gp_WP_011278437_1. KEGG R04745; MetaNetX MNXR100544.
- NAD + (S)-Hydroxyhexanoyl-CoA <=> H+ + NADH + 3-Oxohexanoyl-CoA in the cytosol. (S)-Hydroxyhexanoyl-CoA:NAD+ oxidoreductase (EC 1.1.1.35), encoded by gp_WP_011278437_1. KEGG R04748; MetaNetX MNXR100543.
- NAD + 3alpha,7alpha,24-Trihydroxy-5beta-cholestanoyl-CoA <=> H+ + NADH + 3alpha,7alpha-Dihydroxy-5beta-24-oxocholestanoyl-CoA in the cytosol. 3alpha,7alpha,24-trihydroxy-5beta-cholestanoyl-CoA:NAD+ oxidoreductase (EC 1.1.1.35), encoded by gp_WP_011278437_1. KEGG R04810; MetaNetX MNXR109134.
- NAD + 3alpha,7alpha,12alpha,24-Tetrahydroxy-5beta-cholestanoyl-CoA <=> H+ + NADH + 3alpha,7alpha,12alpha-Trihydroxy-5beta-24-oxocholestanoyl-CoA in the cytosol. 3alpha,7alpha,12alpha,24-tetrahydroxy-5beta-cholestanoyl-CoA:NAD+ oxidoreductase (EC 1.1.1.35), encoded by gp_WP_011278437_1. KEGG R04812; MetaNetX MNXR109136.
- NAD + (24R,25R)-3alpha,7alpha,12alpha,24-Tetrahydroxy-5beta-cholestan-26- oyl-CoA <=> H+ + NADH + 3alpha,7alpha,12alpha-Trihydroxy-5beta-24-oxocholestanoyl-CoA in the cytosol. 3alpha,7alpha,12alpha,24-tetrahydroxy-5beta-cholestanoyl-CoA:NAD+ oxidoreductase (EC 1.1.1.35), encoded by gp_WP_011278437_1.
- NAD + (Hydroxymethylphenyl)succinyl-CoA <=> H+ + NADH + Benzoylsuccinyl-CoA in the cytosol. (3S)-3-Hydroxyacyl-CoA:NAD+ oxidoreductase (EC 1.1.1.35), encoded by gp_WP_011278437_1. KEGG R05575; MetaNetX MNXR109693.
- H+ + NADH + 3-Oxoadipyl-CoA => NAD + (3S)-3-Hydroxyadipyl-CoA in the cytosol. (S)-3-hydroxyacyl-CoA:NAD+ oxidoreductase (EC 1.1.1.35), encoded by gp_WP_011278437_1. KEGG R06941; MetaNetX MNXR100555.
- NAD + (S)-3-Hydroxyacyl-CoA <=> H+ + NADH + 3-Oxoacyl-CoA in the cytosol. (3S)-3-Hydroxyacyl-CoA:NAD+ oxidoreductase (EC 1.1.1.35), encoded by gp_WP_011278437_1. KEGG R01778; MetaNetX MNXR100551.
- H+ + NADH + 3-Oxotetradecanoyl-CoA => NAD + (S)-3-Hydroxytetradecanoyl-CoA in the cytosol. (S)-3-Hydroxytetradecanoyl-CoA:NAD+ oxidoreductase (EC 1.1.1.35), encoded by gp_WP_011278437_1. KEGG R04739; MetaNetX MNXR100547.
- NAD + 3-Hydroxy-OPC8-CoA <=> H+ + NADH + 3-Oxo-OPC8-CoA in the cytosol. rxn07680 (EC 1.1.1.35), encoded by gp_WP_011278437_1. KEGG R07890; MetaNetX MNXR111473.
- NAD + 3-Hydroxy-OPC6-CoA <=> H+ + NADH + 3-Oxo-OPC6-CoA in the cytosol. rxn07684 (EC 1.1.1.35), encoded by gp_WP_011278437_1. KEGG R07894; MetaNetX MNXR111477.
- NAD + 3-Hydroxy-OPC4-CoA <=> H+ + NADH + 3-Oxo-OPC4-CoA in the cytosol. rxn07688 (EC 1.1.1.35), encoded by gp_WP_011278437_1. KEGG R07898; MetaNetX MNXR111481.
- NAD + 3-Hydroxy-5-methylhex-4-enoyl-CoA <=> H+ + NADH + 5-Methyl-3-oxo-4-hexenoyl-CoA in the cytosol. 3-hydroxy-5-methylhex-4-enoyl-CoA:NAD+ oxidoreductase (EC 1.1.1.35), encoded by gp_WP_011278437_1. KEGG R08094; MetaNetX MNXR111673.
- NAD + (S)-3-Hydroxyoctadecanoyl-CoA => H+ + NADH + 3-Oxostearoyl-CoA in the cytosol. 3-hydroxyacyl-CoA dehydrogenase (3-oxooctadecanoyl-CoA) (EC 1.1.1.35), encoded by gp_WP_011278437_1.
- NAD + (2R)-3-hydroxy-2-methylpropanoate <=> H+ + NADH + (2S)-2-methyl-3-oxopropanoate in the cytosol. 3-Hydroxy-2-methylpropanoate:NAD+ oxidoreductase (EC 1.1.1.35), encoded by gp_WP_011278437_1.